Biotin metabolism in Bacteroides intestinalis (metagenomic species pangenome msp_0008)
Subsystem of Gut microbiome atlas model msp_0008, a genome-scale metabolic model of Bacteroides intestinalis (metagenomic species pangenome msp_0008). It holds 5 reactions.
The model file names no subsystems; reactions are grouped by the subsystem or pathway that their identifiers have in BiGG, VMH, KEGG or MetaCyc, so a group may be only a fragment of its pathway.

1. Biotin:CoA ligase (AMP-forming) (rxn00792), EC 6.2.1.11, 6.3.4.9, 6.3.4.10, 6.3.4.11, 6.3.4.15
   PPi + Biotinyl-5-AMP => ATP + H+ + BIOT  (cytosol)

2. 7,8-Diaminononanoate:carbon-dioxide cyclo-ligase (rxn02277), EC 6.3.3.3
   ATP + CO2 + 7-8-Diaminononanoate => ADP + Phosphate + 3 H+ + Dethiobiotin  (cytosol)

3. 6-Carboxyhexanoyl-CoA:L-alanine C-carboxyhexanoyltransferase (rxn02297), EC 2.3.1.47
   L-Alanine + H+ + Pimeloyl-CoA => CoA + CO2 + 8-Amino-7-oxononanoate  (cytosol)

4. S-Adenosyl-L-methionine:8-amino-7-oxononanoate aminotransferase (rxn02312), EC 2.6.1.62
   7-8-Diaminononanoate + S-Adenosyl-4-methylthio-2-oxobutanoate => S-Adenosyl-L-methionine + 8-Amino-7-oxononanoate  (cytosol)

5. Biotinyl-5'-AMP:apo-[carboxylase] ligase (AMP-forming) (rxn06864), EC 6.3.4.9, 6.3.4.10, 6.3.4.11, 6.3.4.15
   Biotinyl-5-AMP + Apo-[carboxylase] => AMP + Holo-[carboxylase]  (cytosol)